Xylene degradation - Arthrobacter alpinus R3.8
KEGG pathway aaq00622
Organism: Arthrobacter alpinus R3.8 (Prokaryotes > Bacteria > Actinomycetota > Arthrobacter)
Derived from the reference map by orthology, which does not show that the pathway is active here.
Class: Metabolism > Xenobiotics biodegradation and metabolism

Reactions:
- 4-Methylcatechol => 2-Hydroxy-5-methyl-cis,cis-muconic semialdehyde. 4-Methylcatechol + Oxygen <=> 2-Hydroxy-5-methyl-cis,cis-muconic semialdehyde (R05295, EC 1.13.11.2). Catalysed by catechol 2,3-dioxygenase: AOC05_09295.
- 2,3-Dihydroxytoluene => 2-Hydroxy-6-keto-2,4-heptadienoate. 2,3-Dihydroxytoluene + Oxygen <=> 2-Hydroxy-6-keto-2,4-heptadienoate (R04089, EC 1.13.11.2). Catalysed by catechol 2,3-dioxygenase: AOC05_09295.
